TRANSPORT, EXTRACELLULAR in an organism or community that the file does not name (part 2 of 6)
Subsystem of reduced_model_S40 (LewisLabUCSD/iCHO3K), a genome-scale metabolic model of an organism or community that the file does not name. It holds 938 reactions and 213 genes.

reaction | equation | compartment | EC | gene rule | PMID
GAMt1r: glucosamine transport (uniport) | d-glucosamine [extracellular space] ⇌ d-glucosamine [cytosol] | several | - | Slc2a1 or Slc2a2 or Slc2a4 | -
GLCt1r: glucose transport (uniport), cytosolic | d-glucose [extracellular space] → d-glucose [cytosol] | several | - | Slc2a1 or Slc2a2 or LOC100770570 or Slc2a4 or Slc2a6 or LOC100773299 or Slc2a8 or Slc2a9 or Slc2a10 or Slc2a12 | -
GLCt2r: glucose transport in via proton symport, cytosolic | H+ [extracellular space] + d-glucose [extracellular space] ⇌ H+ [cytosol] + d-glucose [cytosol] | several | - | LOC100750542 | -
GLYBt4_2_r: Betaine transport (sodium symport) (1:1) | sodium [extracellular space] + glycine betaine [extracellular space] ⇌ glycine betaine [cytosol] + sodium [cytosol] | several | - | LOC100755796 | -
GLYC_St: L-glycerate export | (s)-glycerate [cytosol] → (s)-glycerate [extracellular space] | several | - | - | -
GSNt: guanosine facilated transport in cytosol | guanosine [extracellular space] ⇌ guanosine [cytosol] | several | - | Slc29a2 or LOC100754792 | -
GUAt: Guanine transport | guanine [extracellular space] ⇌ guanine [cytosol] | several | - | Slc29a2 or LOC100754792 | -
H2Ot: H2O transport via diffusion | h2o [extracellular space] ⇌ h2o [cytosol] | several | - | LOC100752599 or Aqp4 or Aqp10 or Aqp11 or Aqp9 or Aqp1 or Aqp7 or Aqp3 or Aqp8 or Aqp5 or Aqp2 or Aqp6 or Mip | -
HCOUMARINte: xenobiotic transport | umbelliferone; 7-hydroxy-2h-1-benzopyran-2-one [extracellular space] ⇌ umbelliferone; 7-hydroxy-2h-1-benzopyran-2-one [cytosol] | several | - | - | -
HMR_0261: HMR 0261 | atp c10h12n5o13p3 [cytosol] + h2o [cytosol] + vaccenic acid [cytosol] → H+ [cytosol] + phosphate [cytosol] + adp c10h12n5o10p2 [cytosol] + vaccenic acid [extracellular space] | several | - | Abca1 | -
HMR_0317: HMR 0317 | atp c10h12n5o13p3 [cytosol] + h2o [cytosol] + behenate, docosanoate [cytosol] → H+ [cytosol] + phosphate [cytosol] + adp c10h12n5o10p2 [cytosol] + behenate, docosanoate [extracellular space] | several | - | Abca1 | -
HMR_0415: HMR 0415 | atp c10h12n5o13p3 [cytosol] + h2o [cytosol] + adrenic acid [cytosol] → H+ [cytosol] + phosphate [cytosol] + adp c10h12n5o10p2 [cytosol] + adrenic acid [extracellular space] | several | - | Abca1 | -
HMR_0770: HMR 0770 | d-glucosyl-n-acylsphingosine [cytosol] ⇌ d-glucosyl-n-acylsphingosine [extracellular space] | several | - | Gltp | -
HMR_6989: HMR 6989 | sodium [extracellular space] + iodide [extracellular space] → iodide [cytosol] + sodium [cytosol] | several | - | Slc5a5 | -
HMR_9191: HMR 9191 | d-serine [extracellular space] → d-serine [cytosol] | several | - | Slc7a10 or Slc3a2 | -
SERDGLNexR: D-Serine/Glutamine reversible exchange | l-glutamine [cytosol] + d-serine [extracellular space] ⇌ d-serine [cytosol] + l-glutamine [extracellular space] | several | - | Slc3a2 and Slc7a10 | -
GLNALANaEx: L-alanine/L-glutamine Na-dependent exchange (Gln-L in) | l-alanine [cytosol] + sodium [extracellular space] + l-glutamine [extracellular space] → l-glutamine [cytosol] + sodium [cytosol] + l-alanine [extracellular space] | several | - | Slc1a5 | -
ALAASNNaEx: L-alanine/L-asparagine Na-dependent exchange (Ala-L in) | l-asparagine [cytosol] + sodium [extracellular space] + l-alanine [extracellular space] → l-alanine [cytosol] + sodium [cytosol] + l-asparagine [extracellular space] | several | - | Slc1a5 | -
ASNALANaEx: L-alanine/L-asparagine Na-dependent exchange (Asn-L in) | l-alanine [cytosol] + sodium [extracellular space] + l-asparagine [extracellular space] → l-asparagine [cytosol] + sodium [cytosol] + l-alanine [extracellular space] | several | - | Slc1a5 | -
ALACYSNaEx: L-alanine/L-cysteine Na-dependent exchange (Ala-L in) | l-cysteine [cytosol] + sodium [extracellular space] + l-alanine [extracellular space] → l-alanine [cytosol] + l-cysteine [extracellular space] + sodium [cytosol] | several | - | Slc1a4 or Slc1a5 | -
CYSALANaEx: L-alanine/L-cysteine Na-dependent exchange (Cys-L in) | l-alanine [cytosol] + l-cysteine [extracellular space] + sodium [extracellular space] → l-cysteine [cytosol] + sodium [cytosol] + l-alanine [extracellular space] | several | - | Slc1a5 | -
ALAGLNNaEx: L-alanine/L-glutamine Na-dependent exchange (Ala-L in) | l-glutamine [cytosol] + sodium [extracellular space] + l-alanine [extracellular space] → l-alanine [cytosol] + sodium [cytosol] + l-glutamine [extracellular space] | several | - | Slc1a5 | -
SERALANaEx: L-alanine/L-serine Na-dependent exchange (Ser-L in) | l-alanine [cytosol] + sodium [extracellular space] + l-serine [extracellular space] → l-serine [cytosol] + sodium [cytosol] + l-alanine [extracellular space] | several | - | Slc1a5 | -
ALASERNaEx: L-alanine/L-serine Na-dependent exchange (Ala-L in) | l-serine [cytosol] + sodium [extracellular space] + l-alanine [extracellular space] → l-alanine [cytosol] + sodium [cytosol] + l-serine [extracellular space] | several | - | Slc1a5 | -
THRALANaEx: L-alanine/L-threonine Na-dependent exchange (Thr-L in) | l-alanine [cytosol] + sodium [extracellular space] + l-threonine [extracellular space] → l-threonine [cytosol] + sodium [cytosol] + l-alanine [extracellular space] | several | - | Slc1a5 | -
ALAt4: Alanine-Sodium symporter | sodium [extracellular space] + l-alanine [extracellular space] → l-alanine [cytosol] + sodium [cytosol] | several | - | Slc38a1 or Slc38a2 or Slc38a4 | -
r1561: Amino Acid-Polyamine-Organocation (APC) TCDB:2.A.3.8.1 | l-tryptophan [cytosol] + l-alanine [extracellular space] ⇌ l-alanine [cytosol] + l-tryptophan [extracellular space] | several | - | Slc7a5 | -
r1563: Amino Acid-Polyamine-Organocation (APC) TCDB:2.A.3.8.1 | l-tyrosine [cytosol] + l-alanine [extracellular space] ⇌ l-alanine [cytosol] + l-tyrosine [extracellular space] | several | - | Slc7a5 | -
r1565: Amino Acid-Polyamine-Organocation (APC) TCDB:2.A.3.8.1 | l-leucine [cytosol] + l-alanine [extracellular space] ⇌ l-alanine [cytosol] + l-leucine [extracellular space] | several | - | Slc7a5 | -
r1566: Amino Acid-Polyamine-Organocation (APC) TCDB:2.A.3.8.1 | l-proline [cytosol] + l-alanine [extracellular space] ⇌ l-alanine [cytosol] + l-proline [extracellular space] | several | - | Slc7a5 | -
r1567: Amino Acid-Polyamine-Organocation (APC) TCDB:2.A.3.8.1 | l-asparagine [cytosol] + l-alanine [extracellular space] ⇌ l-alanine [cytosol] + l-asparagine [extracellular space] | several | - | Slc7a5 | -
r1570: Amino Acid-Polyamine-Organocation (APC) TCDB:2.A.3.8.1 | l-homoserine [cytosol] + l-alanine [extracellular space] ⇌ l-alanine [cytosol] + l-homoserine [extracellular space] | several | - | Slc7a5 | -
r1571: Amino Acid-Polyamine-Organocation (APC) TCDB:2.A.3.8.1 | l-isoleucine [cytosol] + l-alanine [extracellular space] ⇌ l-alanine [cytosol] + l-isoleucine [extracellular space] | several | - | Slc7a5 | -
r1733: Y+LAT2 Utilized transport | l-alanine [cytosol] + sodium [extracellular space] + l-methionine [extracellular space] → l-methionine [cytosol] + sodium [cytosol] + l-alanine [extracellular space] | several | - | Slc7a6 and Slc3a2 | -
ALATHRNaEx: L-alanine/L-threonine Na-dependent exchange (Ala-L in) | l-threonine [cytosol] + sodium [extracellular space] + l-alanine [extracellular space] → l-alanine [cytosol] + sodium [cytosol] + l-threonine [extracellular space] | several | - | Slc1a5 | -
r1748: Y+LAT2 Utilized transport | l-alanine [cytosol] + sodium [extracellular space] + l-tryptophan [extracellular space] → l-tryptophan [cytosol] + sodium [cytosol] + l-alanine [extracellular space] | several | - | Slc7a6 and Slc3a2 | -
r1690: Y+LAT2 Utilized transport | l-methionine [cytosol] + sodium [extracellular space] + l-alanine [extracellular space] → l-alanine [cytosol] + sodium [cytosol] + l-methionine [extracellular space] | several | - | Slc7a6 and Slc3a2 | -
r1763: Y+LAT2 Utilized transport | l-alanine [cytosol] + sodium [extracellular space] + l-phenylalanine [extracellular space] → l-phenylalanine [cytosol] + sodium [cytosol] + l-alanine [extracellular space] | several | - | Slc7a6 and Slc3a2 | -
r1691: Y+LAT2 Utilized transport | l-tryptophan [cytosol] + sodium [extracellular space] + l-alanine [extracellular space] → l-alanine [cytosol] + sodium [cytosol] + l-tryptophan [extracellular space] | several | - | Slc7a6 and Slc3a2 | -
r1778: Y+LAT2 Utilized transport | l-alanine [cytosol] + sodium [extracellular space] + l-tyrosine [extracellular space] → l-tyrosine [cytosol] + sodium [cytosol] + l-alanine [extracellular space] | several | - | Slc7a6 and Slc3a2 | -
r1692: Y+LAT2 Utilized transport | l-phenylalanine [cytosol] + sodium [extracellular space] + l-alanine [extracellular space] → l-alanine [cytosol] + sodium [cytosol] + l-phenylalanine [extracellular space] | several | - | Slc7a6 and Slc3a2 | -
r1808: Y+LAT2 Utilized transport | l-alanine [cytosol] + l-leucine [extracellular space] + sodium [extracellular space] → l-leucine [cytosol] + sodium [cytosol] + l-alanine [extracellular space] | several | - | Slc7a6 and Slc3a2 | -
r1693: Y+LAT2 Utilized transport | l-tyrosine [cytosol] + sodium [extracellular space] + l-alanine [extracellular space] → l-alanine [cytosol] + sodium [cytosol] + l-tyrosine [extracellular space] | several | - | Slc7a6 and Slc3a2 | -
r1823: Y+LAT2 Utilized transport | l-alanine [cytosol] + sodium [extracellular space] + l-proline [extracellular space] → l-proline [cytosol] + sodium [cytosol] + l-alanine [extracellular space] | several | - | Slc7a6 and Slc3a2 | -
r1695: Y+LAT2 Utilized transport | l-leucine [cytosol] + sodium [extracellular space] + l-alanine [extracellular space] → l-alanine [cytosol] + l-leucine [extracellular space] + sodium [cytosol] | several | - | Slc7a6 and Slc3a2 | -
r1853: Y+LAT2 Utilized transport | l-alanine [cytosol] + sodium [extracellular space] + l-valine [extracellular space] → l-valine [cytosol] + sodium [cytosol] + l-alanine [extracellular space] | several | - | Slc7a6 and Slc3a2 | -
r1696: Y+LAT2 Utilized transport | l-proline [cytosol] + sodium [extracellular space] + l-alanine [extracellular space] → l-alanine [cytosol] + sodium [cytosol] + l-proline [extracellular space] | several | - | Slc7a6 and Slc3a2 | -
r1883: Y+LAT2 Utilized transport | l-alanine [cytosol] + sodium [extracellular space] + l-homoserine [extracellular space] → l-homoserine [cytosol] + sodium [cytosol] + l-alanine [extracellular space] | several | - | Slc7a6 and Slc3a2 | -
r1698: Y+LAT2 Utilized transport | l-valine [cytosol] + sodium [extracellular space] + l-alanine [extracellular space] → l-alanine [cytosol] + sodium [cytosol] + l-valine [extracellular space] | several | - | Slc7a6 and Slc3a2 | -
r1898: Y+LAT2 Utilized transport | l-alanine [cytosol] + sodium [extracellular space] + l-isoleucine [extracellular space] → l-isoleucine [cytosol] + sodium [cytosol] + l-alanine [extracellular space] | several | - | Slc7a6 and Slc3a2 | -
r1700: Y+LAT2 Utilized transport | l-homoserine [cytosol] + sodium [extracellular space] + l-alanine [extracellular space] → l-alanine [cytosol] + sodium [cytosol] + l-homoserine [extracellular space] | several | - | Slc7a6 and Slc3a2 | -
r1993: Amino Acid-Polyamine-Organocation (APC) TCDB:2.A.3.8.15 | l-alanine [cytosol] + l-lysinium(1+) [extracellular space] → l-lysinium(1+) [cytosol] + l-alanine [extracellular space] | several | - | (Slc7a6 or Slc7a9) and Slc3a2 | -
r1701: Y+LAT2 Utilized transport | l-isoleucine [cytosol] + sodium [extracellular space] + l-alanine [extracellular space] → l-alanine [cytosol] + sodium [cytosol] + l-isoleucine [extracellular space] | several | - | Slc7a6 and Slc3a2 | -
r2009: Amino Acid-Polyamine-Organocation (APC) TCDB:2.A.3.8.15 | l-alanine [cytosol] + l-argininium(1+) [extracellular space] → l-argininium(1+) [cytosol] + l-alanine [extracellular space] | several | - | (Slc7a6 or Slc7a9) and Slc3a2 | -
r1917: Y+LAT2 Utilized transport | l-lysinium(1+) [cytosol] + sodium [extracellular space] + l-alanine [extracellular space] → l-alanine [cytosol] + sodium [cytosol] + l-lysinium(1+) [extracellular space] | several | - | Slc7a6 and Slc3a2 | -
r2041: Amino Acid-Polyamine-Organocation (APC) TCDB:2.A.3.8.15 | l-alanine [cytosol] + l-histidine [extracellular space] → l-histidine [cytosol] + l-alanine [extracellular space] | several | - | (Slc7a6 or Slc7a9) and Slc3a2 | -
r1918: Y+LAT2 Utilized transport | l-argininium(1+) [cytosol] + sodium [extracellular space] + l-alanine [extracellular space] → l-alanine [cytosol] + sodium [cytosol] + l-argininium(1+) [extracellular space] | several | - | Slc7a6 and Slc3a2 | -
r2057: Amino Acid-Polyamine-Organocation (APC) TCDB:2.A.3.8.15 | l-alanine [cytosol] + l-citrulline [extracellular space] → l-citrulline [cytosol] + l-alanine [extracellular space] | several | - | (Slc7a6 or Slc7a9) and Slc3a2 | -
r1919: Y+LAT2 Utilized transport | ornithine [cytosol] + sodium [extracellular space] + l-alanine [extracellular space] → l-alanine [cytosol] + ornithine [extracellular space] + sodium [cytosol] | several | - | Slc7a6 and Slc3a2 | -
r1664: Y+LAT2 Utilized transport | ornithine [cytosol] + l-lysinium(1+) [extracellular space] ⇌ ornithine [extracellular space] + l-lysinium(1+) [cytosol] | several | - | Slc7a6 and Slc3a2 | -
ARGLYSex: Arginine/Lysine exchanger (Arg in) | l-lysinium(1+) [cytosol] + l-argininium(1+) [extracellular space] ⇌ l-argininium(1+) [cytosol] + l-lysinium(1+) [extracellular space] | several | - | (Slc7a6 and Slc3a2) or (Slc7a9 and Slc3a1) | -
r1667: Y+LAT2 Utilized transport | ornithine [cytosol] + l-argininium(1+) [extracellular space] ⇌ l-argininium(1+) [cytosol] + ornithine [extracellular space] | several | - | Slc7a6 and Slc3a2 | -
r1668: Y+LAT2 Utilized transport | l-histidine [cytosol] + sodium [extracellular space] + l-argininium(1+) [extracellular space] ⇌ l-argininium(1+) [cytosol] + sodium [cytosol] + l-histidine [extracellular space] | several | - | Slc7a6 and Slc3a2 | -
r1669: Y+LAT2 Utilized transport | l-citrulline [cytosol] + l-argininium(1+) [extracellular space] ⇌ l-argininium(1+) [cytosol] + l-citrulline [extracellular space] | several | - | Slc7a6 and Slc3a2 | -
r1913: Y+LAT2 Utilized transport | l-argininium(1+) [cytosol] + glycine [extracellular space] + sodium [extracellular space] → glycine [cytosol] + sodium [cytosol] + l-argininium(1+) [extracellular space] | several | - | Slc7a6 and Slc3a2 | -
ARGN1ASPMDte: Transport by Y+Lat-2 into Extracellular Space | n1-acetylspermidine [cytosol] + l-argininium(1+) [extracellular space] → l-argininium(1+) [cytosol] + n(1)-acetylspermidine [extracellular space] | several | - | Slc7a6 and Slc3a2 | -
r1923: Y+LAT2 Utilized transport | l-argininium(1+) [cytosol] + sodium [extracellular space] + l-glutamine [extracellular space] ⇌ l-glutamine [cytosol] + sodium [cytosol] + l-argininium(1+) [extracellular space] | several | - | Slc7a6 and Slc3a2 | -
r1933: Y+LAT2 Utilized transport | l-argininium(1+) [cytosol] + sodium [extracellular space] + l-methionine [extracellular space] ⇌ l-methionine [cytosol] + sodium [cytosol] + l-argininium(1+) [extracellular space] | several | - | Slc7a6 and Slc3a2 | -
r1953: Y+LAT2 Utilized transport | l-argininium(1+) [cytosol] + l-cysteine [extracellular space] + sodium [extracellular space] ⇌ l-cysteine [cytosol] + sodium [cytosol] + l-argininium(1+) [extracellular space] | several | - | Slc7a6 and Slc3a2 | -
r1958: Y+LAT2 / Y+LAT1 Utilized transport | l-argininium(1+) [cytosol] + l-leucine [extracellular space] + sodium [extracellular space] ⇌ l-leucine [cytosol] + sodium [cytosol] + l-argininium(1+) [extracellular space] | several | - | (Slc7a6 and Slc3a2) or (Slc7a7 and Slc3a2) | -
r2008: Amino Acid-Polyamine-Organocation (APC) TCDB:2.A.3.8.15 | glycine [cytosol] + l-argininium(1+) [extracellular space] → l-argininium(1+) [cytosol] + glycine [extracellular space] | several | - | (Slc7a6 or Slc7a9) and Slc3a2 | -
r1928: Y+LAT2 Utilized transport | l-argininium(1+) [cytosol] + sodium [extracellular space] + l-serine [extracellular space] → l-serine [cytosol] + sodium [cytosol] + l-argininium(1+) [extracellular space] | several | - | Slc7a6 and Slc3a2 | -
r2010: Amino Acid-Polyamine-Organocation (APC) TCDB:2.A.3.8.15 | l-glutamine [cytosol] + l-argininium(1+) [extracellular space] → l-argininium(1+) [cytosol] + l-glutamine [extracellular space] | several | - | (Slc7a6 or Slc7a9) and Slc3a2 | -
r1938: Y+LAT2 Utilized transport | l-argininium(1+) [cytosol] + sodium [extracellular space] + l-tryptophan [extracellular space] → l-tryptophan [cytosol] + sodium [cytosol] + l-argininium(1+) [extracellular space] | several | - | Slc7a6 and Slc3a2 | -
r2011: Amino Acid-Polyamine-Organocation (APC) TCDB:2.A.3.8.15 | l-serine [cytosol] + l-argininium(1+) [extracellular space] → l-argininium(1+) [cytosol] + l-serine [extracellular space] | several | - | (Slc7a6 or Slc7a9) and Slc3a2 | -
r1943: Y+LAT2 Utilized transport | l-argininium(1+) [cytosol] + sodium [extracellular space] + l-phenylalanine [extracellular space] → l-phenylalanine [cytosol] + sodium [cytosol] + l-argininium(1+) [extracellular space] | several | - | Slc7a6 and Slc3a2 | -
r2012: Amino Acid-Polyamine-Organocation (APC) TCDB:2.A.3.8.15 | l-methionine [cytosol] + l-argininium(1+) [extracellular space] → l-argininium(1+) [cytosol] + l-methionine [extracellular space] | several | - | (Slc7a6 or Slc7a9) and Slc3a2 | -
r1948: Y+LAT2 Utilized transport | l-argininium(1+) [cytosol] + sodium [extracellular space] + l-tyrosine [extracellular space] → l-tyrosine [cytosol] + sodium [cytosol] + l-argininium(1+) [extracellular space] | several | - | Slc7a6 and Slc3a2 | -
r2013: Amino Acid-Polyamine-Organocation (APC) TCDB:2.A.3.8.15 | l-tryptophan [cytosol] + l-argininium(1+) [extracellular space] → l-argininium(1+) [cytosol] + l-tryptophan [extracellular space] | several | - | (Slc7a6 or Slc7a9) and Slc3a2 | -
r1963: Y+LAT2 Utilized transport | l-argininium(1+) [cytosol] + sodium [extracellular space] + l-proline [extracellular space] → l-proline [cytosol] + sodium [cytosol] + l-argininium(1+) [extracellular space] | several | - | Slc7a6 and Slc3a2 | -
r2014: Amino Acid-Polyamine-Organocation (APC) TCDB:2.A.3.8.15 | l-phenylalanine [cytosol] + l-argininium(1+) [extracellular space] → l-argininium(1+) [cytosol] + l-phenylalanine [extracellular space] | several | - | (Slc7a6 or Slc7a9) and Slc3a2 | -
r1968: Y+LAT2 Utilized transport | l-argininium(1+) [cytosol] + sodium [extracellular space] + l-asparagine [extracellular space] → l-asparagine [cytosol] + sodium [cytosol] + l-argininium(1+) [extracellular space] | several | - | Slc7a6 and Slc3a2 | -
r2015: Amino Acid-Polyamine-Organocation (APC) TCDB:2.A.3.8.15 | l-tyrosine [cytosol] + l-argininium(1+) [extracellular space] → l-argininium(1+) [cytosol] + l-tyrosine [extracellular space] | several | - | (Slc7a6 or Slc7a9) and Slc3a2 | -
r1973: Y+LAT2 Utilized transport | l-argininium(1+) [cytosol] + sodium [extracellular space] + l-valine [extracellular space] → l-valine [cytosol] + sodium [cytosol] + l-argininium(1+) [extracellular space] | several | - | Slc7a6 and Slc3a2 | -
r2016: Amino Acid-Polyamine-Organocation (APC) TCDB:2.A.3.8.15 | l-cysteine [cytosol] + l-argininium(1+) [extracellular space] → l-argininium(1+) [cytosol] + l-cysteine [extracellular space] | several | - | (Slc7a6 or Slc7a9) and Slc3a2 | -
r1978: Y+LAT2 Utilized transport | l-argininium(1+) [cytosol] + sodium [extracellular space] + l-threonine [extracellular space] → l-threonine [cytosol] + sodium [cytosol] + l-argininium(1+) [extracellular space] | several | - | Slc7a6 and Slc3a2 | -
r2017: Amino Acid-Polyamine-Organocation (APC) TCDB:2.A.3.8.15 | l-leucine [cytosol] + l-argininium(1+) [extracellular space] → l-argininium(1+) [cytosol] + l-leucine [extracellular space] | several | - | (Slc7a6 or Slc7a9) and Slc3a2 | -
r1983: Y+LAT2 Utilized transport | l-argininium(1+) [cytosol] + sodium [extracellular space] + l-homoserine [extracellular space] → l-homoserine [cytosol] + sodium [cytosol] + l-argininium(1+) [extracellular space] | several | - | Slc7a6 and Slc3a2 | -
r2018: Amino Acid-Polyamine-Organocation (APC) TCDB:2.A.3.8.15 | l-proline [cytosol] + l-argininium(1+) [extracellular space] → l-argininium(1+) [cytosol] + l-proline [extracellular space] | several | - | (Slc7a6 or Slc7a9) and Slc3a2 | -
r1988: Y+LAT2 Utilized transport | l-argininium(1+) [cytosol] + sodium [extracellular space] + l-isoleucine [extracellular space] → l-isoleucine [cytosol] + sodium [cytosol] + l-argininium(1+) [extracellular space] | several | - | Slc7a6 and Slc3a2 | -
r2019: Amino Acid-Polyamine-Organocation (APC) TCDB:2.A.3.8.15 | l-asparagine [cytosol] + l-argininium(1+) [extracellular space] → l-argininium(1+) [cytosol] + l-asparagine [extracellular space] | several | - | (Slc7a6 or Slc7a9) and Slc3a2 | -
ASNCYSNaEx: L-cysteine/L-asparagine Na-dependent exchange (Asn-L in) | l-cysteine [cytosol] + sodium [extracellular space] + l-asparagine [extracellular space] → l-asparagine [cytosol] + l-cysteine [extracellular space] + sodium [cytosol] | several | - | Slc1a5 | -
CYSASNNaEx: L-cysteine/L-asparagine Na-dependent exchange (Cys-L in) | l-asparagine [cytosol] + l-cysteine [extracellular space] + sodium [extracellular space] → l-cysteine [cytosol] + sodium [cytosol] + l-asparagine [extracellular space] | several | - | Slc1a5 | -
ASNGLNNaEx: L-glutamine/L-asparagine Na-dependent exchange (Asn-L in) | l-glutamine [cytosol] + sodium [extracellular space] + l-asparagine [extracellular space] → l-asparagine [cytosol] + sodium [cytosol] + l-glutamine [extracellular space] | several | - | Slc1a5 | -
GLNASNNaEx: L-glutamine/L-asparagine Na-dependent exchange (Gln-L in) | l-asparagine [cytosol] + sodium [extracellular space] + l-glutamine [extracellular space] → l-glutamine [cytosol] + sodium [cytosol] + l-asparagine [extracellular space] | several | - | Slc1a5 | -
ASNSERNaEx: L-serine/L-asparagine Na-dependent exchange (Asn-L in) | l-serine [cytosol] + sodium [extracellular space] + l-asparagine [extracellular space] → l-asparagine [cytosol] + sodium [cytosol] + l-serine [extracellular space] | several | - | Slc1a5 | -
SERASNNaEx: L-serine/L-asparagine Na-dependent exchange (Ser-L in) | l-asparagine [cytosol] + sodium [extracellular space] + l-serine [extracellular space] → l-serine [cytosol] + sodium [cytosol] + l-asparagine [extracellular space] | several | - | Slc1a5 | -
ASNt4: L-asparagine transport in via sodium symport | sodium [extracellular space] + l-asparagine [extracellular space] → l-asparagine [cytosol] + sodium [cytosol] | several | - | Slc38a1 or Slc38a2 or Slc38a4 | -
THRASNNaEx: L-threonine/L-asparagine Na-dependent exchange (Thr-L in) | l-asparagine [cytosol] + sodium [extracellular space] + l-threonine [extracellular space] → l-threonine [cytosol] + sodium [cytosol] + l-asparagine [extracellular space] | several | - | Slc1a5 | -
ASNTHRNaEx: L-threonine/L-asparagine Na-dependent exchange (Asn-L in) | l-threonine [cytosol] + sodium [extracellular space] + l-asparagine [extracellular space] → l-asparagine [cytosol] + sodium [cytosol] + l-threonine [extracellular space] | several | - | Slc1a5 | -
r1553: Amino Acid-Polyamine-Organocation (APC) TCDB:2.A.3.8.1 | l-asparagine [cytosol] + glycine [extracellular space] ⇌ glycine [cytosol] + l-asparagine [extracellular space] | several | - | Slc7a5 | -
r1580: Amino Acid-Polyamine-Organocation (APC) TCDB:2.A.3.8.1 | l-asparagine [cytosol] + l-glutamine [extracellular space] ⇌ l-glutamine [cytosol] + l-asparagine [extracellular space] | several | - | Slc7a5 | -
r1592: Amino Acid-Polyamine-Organocation (APC) TCDB:2.A.3.8.1 | l-asparagine [cytosol] + l-serine [extracellular space] ⇌ l-serine [cytosol] + l-asparagine [extracellular space] | several | - | Slc7a5 | -
r1603: Amino Acid-Polyamine-Organocation (APC) TCDB:2.A.3.8.1 | l-asparagine [cytosol] + l-methionine [extracellular space] ⇌ l-methionine [cytosol] + l-asparagine [extracellular space] | several | - | Slc7a5 | -
r1613: Amino Acid-Polyamine-Organocation (APC) TCDB:2.A.3.8.1 | l-asparagine [cytosol] + l-tryptophan [extracellular space] ⇌ l-tryptophan [cytosol] + l-asparagine [extracellular space] | several | - | Slc7a5 | -
r1622: Amino Acid-Polyamine-Organocation (Apc) Tcdb:2.A.3.8.1 | l-asparagine [cytosol] + l-phenylalanine [extracellular space] ⇌ l-phenylalanine [cytosol] + l-asparagine [extracellular space] | several | - | Slc7a5 | -
r1630: Amino Acid-Polyamine-Organocation (APC) TCDB:2.A.3.8.1 | l-asparagine [cytosol] + l-tyrosine [extracellular space] ⇌ l-tyrosine [cytosol] + l-asparagine [extracellular space] | several | - | Slc7a5 | -
r1637: Amino Acid-Polyamine-Organocation (APC) TCDB:2.A.3.8.1 | l-asparagine [cytosol] + l-cysteine [extracellular space] ⇌ l-cysteine [cytosol] + l-asparagine [extracellular space] | several | - | Slc7a5 and Slc3a2 | -
r1643: Amino Acid-Polyamine-Organocation (APC) TCDB:2.A.3.8.1 | l-asparagine [cytosol] + l-leucine [extracellular space] ⇌ l-leucine [cytosol] + l-asparagine [extracellular space] | several | - | Slc7a5 and Slc3a2 | -
r1648: Amino Acid-Polyamine-Organocation (APC) TCDB:2.A.3.8.1 | l-asparagine [cytosol] + l-proline [extracellular space] ⇌ l-proline [cytosol] + l-asparagine [extracellular space] | several | - | Slc7a5 and Slc3a2 | -
r1653: Amino Acid-Polyamine-Organocation (APC) TCDB:2.A.3.8.1 | l-valine [cytosol] + l-asparagine [extracellular space] ⇌ l-asparagine [cytosol] + l-valine [extracellular space] | several | - | Slc7a5 and Slc3a2 | -
r1654: Amino Acid-Polyamine-Organocation (APC) TCDB:2.A.3.8.1 | l-threonine [cytosol] + l-asparagine [extracellular space] ⇌ l-asparagine [cytosol] + l-threonine [extracellular space] | several | - | Slc7a5 and Slc3a2 | -
r1655: Amino Acid-Polyamine-Organocation (APC) TCDB:2.A.3.8.1 | l-homoserine [cytosol] + l-asparagine [extracellular space] ⇌ l-asparagine [cytosol] + l-homoserine [extracellular space] | several | - | Slc7a5 and Slc3a2 | -
r1656: Amino Acid-Polyamine-Organocation (APC) TCDB:2.A.3.8.1 | l-isoleucine [cytosol] + l-asparagine [extracellular space] ⇌ l-asparagine [cytosol] + l-isoleucine [extracellular space] | several | - | Slc7a5 and Slc3a2 | -
r1682: Y+LAT2 Utilized transport | l-asparagine [cytosol] + glycine [extracellular space] + sodium [extracellular space] → glycine [cytosol] + sodium [cytosol] + l-asparagine [extracellular space] | several | - | Slc7a6 and Slc3a2 | -
r1837: Y+LAT2 Utilized transport | glycine [cytosol] + sodium [extracellular space] + l-asparagine [extracellular space] → l-asparagine [cytosol] + glycine [extracellular space] + sodium [cytosol] | several | - | Slc7a6 and Slc3a2 | -
r1742: Y+LAT2 Utilized transport | l-asparagine [cytosol] + sodium [extracellular space] + l-methionine [extracellular space] → l-methionine [cytosol] + sodium [cytosol] + l-asparagine [extracellular space] | several | - | Slc7a6 and Slc3a2 | -
r1841: Y+LAT2 Utilized transport | l-methionine [cytosol] + sodium [extracellular space] + l-asparagine [extracellular space] → l-asparagine [cytosol] + sodium [cytosol] + l-methionine [extracellular space] | several | - | Slc7a6 and Slc3a2 | -
r1757: Y+LAT2 Utilized transport | l-asparagine [cytosol] + sodium [extracellular space] + l-tryptophan [extracellular space] → l-tryptophan [cytosol] + sodium [cytosol] + l-asparagine [extracellular space] | several | - | Slc7a6 and Slc3a2 | -
r1842: Y+LAT2 Utilized transport | l-tryptophan [cytosol] + sodium [extracellular space] + l-asparagine [extracellular space] → l-asparagine [cytosol] + sodium [cytosol] + l-tryptophan [extracellular space] | several | - | Slc7a6 and Slc3a2 | -
r1772: Y+LAT2 Utilized transport | l-asparagine [cytosol] + sodium [extracellular space] + l-phenylalanine [extracellular space] → l-phenylalanine [cytosol] + sodium [cytosol] + l-asparagine [extracellular space] | several | - | Slc7a6 and Slc3a2 | -
r1843: Y+LAT2 Utilized transport | l-phenylalanine [cytosol] + sodium [extracellular space] + l-asparagine [extracellular space] → l-asparagine [cytosol] + sodium [cytosol] + l-phenylalanine [extracellular space] | several | - | Slc7a6 and Slc3a2 | -
r1787: Y+LAT2 Utilized transport | l-asparagine [cytosol] + sodium [extracellular space] + l-tyrosine [extracellular space] → l-tyrosine [cytosol] + sodium [cytosol] + l-asparagine [extracellular space] | several | - | Slc7a6 and Slc3a2 | -
r1844: Y+LAT2 Utilized transport | l-tyrosine [cytosol] + sodium [extracellular space] + l-asparagine [extracellular space] → l-asparagine [cytosol] + sodium [cytosol] + l-tyrosine [extracellular space] | several | - | Slc7a6 and Slc3a2 | -
r1817: Y+LAT2 Utilized transport | l-asparagine [cytosol] + l-leucine [extracellular space] + sodium [extracellular space] → l-leucine [cytosol] + sodium [cytosol] + l-asparagine [extracellular space] | several | - | Slc7a6 and Slc3a2 | -
r1846: Y+LAT2 Utilized transport | l-leucine [cytosol] + sodium [extracellular space] + l-asparagine [extracellular space] → l-asparagine [cytosol] + l-leucine [extracellular space] + sodium [cytosol] | several | - | Slc7a6 and Slc3a2 | -
r1832: Y+LAT2 Utilized transport | l-asparagine [cytosol] + sodium [extracellular space] + l-proline [extracellular space] → l-proline [cytosol] + sodium [cytosol] + l-asparagine [extracellular space] | several | - | Slc7a6 and Slc3a2 | -
r1847: Y+LAT2 Utilized transport | l-proline [cytosol] + sodium [extracellular space] + l-asparagine [extracellular space] → l-asparagine [cytosol] + sodium [cytosol] + l-proline [extracellular space] | several | - | Slc7a6 and Slc3a2 | -
r1863: Y+LAT2 Utilized transport | l-asparagine [cytosol] + sodium [extracellular space] + l-valine [extracellular space] → l-valine [cytosol] + sodium [cytosol] + l-asparagine [extracellular space] | several | - | Slc7a6 and Slc3a2 | -
r1848: Y+LAT2 Utilized transport | l-valine [cytosol] + sodium [extracellular space] + l-asparagine [extracellular space] → l-asparagine [cytosol] + sodium [cytosol] + l-valine [extracellular space] | several | - | Slc7a6 and Slc3a2 | -
r1893: Y+LAT2 Utilized transport | l-asparagine [cytosol] + sodium [extracellular space] + l-homoserine [extracellular space] → l-homoserine [cytosol] + sodium [cytosol] + l-asparagine [extracellular space] | several | - | Slc7a6 and Slc3a2 | -
r1850: Y+LAT2 Utilized transport | l-homoserine [cytosol] + sodium [extracellular space] + l-asparagine [extracellular space] → l-asparagine [cytosol] + sodium [cytosol] + l-homoserine [extracellular space] | several | - | Slc7a6 and Slc3a2 | -
r1908: Y+LAT2 Utilized transport | l-asparagine [cytosol] + sodium [extracellular space] + l-isoleucine [extracellular space] → l-isoleucine [cytosol] + sodium [cytosol] + l-asparagine [extracellular space] | several | - | Slc7a6 and Slc3a2 | -
r1851: Y+LAT2 Utilized transport | l-isoleucine [cytosol] + sodium [extracellular space] + l-asparagine [extracellular space] → l-asparagine [cytosol] + sodium [cytosol] + l-isoleucine [extracellular space] | several | - | Slc7a6 and Slc3a2 | -
r2003: Amino Acid-Polyamine-Organocation (APC) TCDB:2.A.3.8.15 | l-asparagine [cytosol] + l-lysinium(1+) [extracellular space] → l-lysinium(1+) [cytosol] + l-asparagine [extracellular space] | several | - | (Slc7a6 or Slc7a9) and Slc3a2 | -
r1967: Y+LAT2 Utilized transport | l-lysinium(1+) [cytosol] + sodium [extracellular space] + l-asparagine [extracellular space] → l-asparagine [cytosol] + sodium [cytosol] + l-lysinium(1+) [extracellular space] | several | - | Slc7a6 and Slc3a2 | -
r2035: Amino Acid-Polyamine-Organocation (APC) TCDB:2.A.3.8.15 | l-asparagine [cytosol] + ornithine [extracellular space] → ornithine [cytosol] + l-asparagine [extracellular space] | several | - | (Slc7a6 or Slc7a9) and Slc3a2 | -
r1969: Y+LAT2 Utilized transport | ornithine [cytosol] + sodium [extracellular space] + l-asparagine [extracellular space] → l-asparagine [cytosol] + ornithine [extracellular space] + sodium [cytosol] | several | - | Slc7a6 and Slc3a2 | -
r2051: Amino Acid-Polyamine-Organocation (APC) TCDB:2.A.3.8.15 | l-asparagine [cytosol] + l-histidine [extracellular space] → l-histidine [cytosol] + l-asparagine [extracellular space] | several | - | (Slc7a6 or Slc7a9) and Slc3a2 | -
r1970: Y+LAT2 Utilized transport | l-histidine [cytosol] + sodium [extracellular space] + l-asparagine [extracellular space] → l-asparagine [cytosol] + sodium [cytosol] + l-histidine [extracellular space] | several | - | Slc7a6 and Slc3a2 | -
r2067: Amino Acid-Polyamine-Organocation (APC) TCDB:2.A.3.8.15 | l-asparagine [cytosol] + l-citrulline [extracellular space] → l-citrulline [cytosol] + l-asparagine [extracellular space] | several | - | (Slc7a6 or Slc7a9) and Slc3a2 | -
r1971: Y+LAT2 Utilized transport | l-citrulline [cytosol] + sodium [extracellular space] + l-asparagine [extracellular space] → l-asparagine [cytosol] + sodium [cytosol] + l-citrulline [extracellular space] | several | - | Slc7a6 and Slc3a2 | -
r1666: Y+LAT2 Utilized transport | l-citrulline [cytosol] + l-lysinium(1+) [extracellular space] ⇌ l-lysinium(1+) [cytosol] + l-citrulline [extracellular space] | several | - | Slc7a6 and Slc3a2 | -
r1671: Y+LAT2 Utilized transport | l-citrulline [cytosol] + l-histidine [extracellular space] ⇌ l-histidine [cytosol] + l-citrulline [extracellular space] | several | - | Slc7a6 and Slc3a2 | -
r2056: Amino Acid-Polyamine-Organocation (APC) TCDB:2.A.3.8.15 | glycine [cytosol] + l-citrulline [extracellular space] → l-citrulline [cytosol] + glycine [extracellular space] | several | - | (Slc7a6 or Slc7a9) and Slc3a2 | -
r1916: Y+LAT2 Utilized transport | l-citrulline [cytosol] + glycine [extracellular space] + sodium [extracellular space] → glycine [cytosol] + sodium [cytosol] + l-citrulline [extracellular space] | several | - | Slc7a6 and Slc3a2 | -
r2058: Amino Acid-Polyamine-Organocation (APC) TCDB:2.A.3.8.15 | l-glutamine [cytosol] + l-citrulline [extracellular space] → l-citrulline [cytosol] + l-glutamine [extracellular space] | several | - | (Slc7a6 or Slc7a9) and Slc3a2 | -
r1921: Y+LAT2 Utilized transport | l-citrulline [cytosol] + sodium [extracellular space] + l-alanine [extracellular space] → l-alanine [cytosol] + sodium [cytosol] + l-citrulline [extracellular space] | several | - | Slc7a6 and Slc3a2 | -
r2059: Amino Acid-Polyamine-Organocation (APC) TCDB:2.A.3.8.15 | l-serine [cytosol] + l-citrulline [extracellular space] → l-citrulline [cytosol] + l-serine [extracellular space] | several | - | (Slc7a6 or Slc7a9) and Slc3a2 | -
r1926: Y+LAT2 Utilized transport | l-citrulline [cytosol] + sodium [extracellular space] + l-glutamine [extracellular space] → l-glutamine [cytosol] + sodium [cytosol] + l-citrulline [extracellular space] | several | - | Slc7a6 and Slc3a2 | -
r2060: Amino Acid-Polyamine-Organocation (APC) TCDB:2.A.3.8.15 | l-methionine [cytosol] + l-citrulline [extracellular space] → l-citrulline [cytosol] + l-methionine [extracellular space] | several | - | (Slc7a6 or Slc7a9) and Slc3a2 | -
r1931: Y+LAT2 Utilized transport | l-citrulline [cytosol] + sodium [extracellular space] + l-serine [extracellular space] → l-serine [cytosol] + sodium [cytosol] + l-citrulline [extracellular space] | several | - | Slc7a6 and Slc3a2 | -
r2061: Amino Acid-Polyamine-Organocation (APC) TCDB:2.A.3.8.15 | l-tryptophan [cytosol] + l-citrulline [extracellular space] → l-citrulline [cytosol] + l-tryptophan [extracellular space] | several | - | (Slc7a6 or Slc7a9) and Slc3a2 | -
r1936: Y+LAT2 Utilized transport | l-citrulline [cytosol] + sodium [extracellular space] + l-methionine [extracellular space] → l-methionine [cytosol] + sodium [cytosol] + l-citrulline [extracellular space] | several | - | Slc7a6 and Slc3a2 | -
r2062: Amino Acid-Polyamine-Organocation (APC) TCDB:2.A.3.8.15 | l-phenylalanine [cytosol] + l-citrulline [extracellular space] → l-citrulline [cytosol] + l-phenylalanine [extracellular space] | several | - | (Slc7a6 or Slc7a9) and Slc3a2 | -
r1941: Y+LAT2 Utilized transport | l-citrulline [cytosol] + sodium [extracellular space] + l-tryptophan [extracellular space] → l-tryptophan [cytosol] + sodium [cytosol] + l-citrulline [extracellular space] | several | - | Slc7a6 and Slc3a2 | -
r2063: Amino Acid-Polyamine-Organocation (APC) TCDB:2.A.3.8.15 | l-tyrosine [cytosol] + l-citrulline [extracellular space] → l-citrulline [cytosol] + l-tyrosine [extracellular space] | several | - | (Slc7a6 or Slc7a9) and Slc3a2 | -
r1946: Y+LAT2 Utilized transport | l-citrulline [cytosol] + sodium [extracellular space] + l-phenylalanine [extracellular space] → l-phenylalanine [cytosol] + sodium [cytosol] + l-citrulline [extracellular space] | several | - | Slc7a6 and Slc3a2 | -